AGORA2 Salmonella enterica subsp enterica serovar Enteritidis str CVM N202: Valine, leucine, and isoleucine metabolism
Organism: Salmonella enterica subsp enterica serovar Enteritidis str CVM N202
31 reactions and 33 genes.

1. acyl-CoA dehydrogenase (Isobutiryl-CoA), EC 1.3.8.1
   2 isobutyryl-CoA(4-) + O2 => 2 2-Methylprop-2-enoyl-CoA + 2 H2O  (cytosol)
   Genes: SEEEN202_RS37270

2. 2-Methylpropanoyl-coa[c]:(acceptor) 2,3-oxidoreductase, EC 1.3.8.1, 1.3.8.7, 1.3.99.12
   FAD + isobutyryl-CoA(4-) <=> 2-Methylprop-2-enoyl-CoA + FADH2  (cytosol)
   Genes: SEEEN202_RS28325

3. dihydroxy-acid dehydratase (2,3-dihydroxy-3-methylbutanoate), EC 4.2.1.9
   (R)-2,3-Dihydroxy-3-methylbutanoate => 3-methyl-2-oxobutanoate + H2O  (cytosol)
   Genes: 925127.3.1101.peg or 925127.3.291.peg

4. 3-methyl-2-oxobutanoate synthase, EC 2.3.3.13, 4.1.3.12
   3-Carboxy-3-hydroxy-4-methylpentanoate + CoA + H+ <=> 3-methyl-2-oxobutanoate + Acetyl-CoA + H2O  (cytosol)
   Genes: 925127.3.3458.peg

5. Valine Transaminase, EC 2.6.1.42, 2.6.1.6
   2-Oxoglutarate + L-valine <=> 3-methyl-2-oxobutanoate + L-glutamate  (cytosol)
   Genes: 925127.3.292_18.peg

6. Valine-pyruvate aminotransferase, reversible, EC 2.6.1.66
   Pyruvate + L-valine <=> 3-methyl-2-oxobutanoate + L-alanine  (cytosol)
   Genes: 925127.3.1253.peg

7. Isoleucine Transaminase, EC 2.6.1.42
   2-Oxoglutarate + L-isoleucine <=> 3-methyl-2-oxopentanoate + L-glutamate  (cytosol)
   Genes: 925127.3.292_18.peg

8. 2-oxoisovalerate dehydrogenase (acylating; 3-methyl-2-oxopentanoate), EC 1.2.1.25
   3-methyl-2-oxopentanoate + CoA + NAD+ => 2-methylbutanoyl-CoA(4-) + CO2 + NADH  (cytosol)

9. (S)-2-methylbutanoyl-coa[c]:acceptor 2,3-oxidoreductase, EC 1.3.8.1, 1.3.8.7, 1.3.99.12
   2-methylbutanoyl-CoA(4-) + FAD <=> 2-methylcrotonoyl-CoA(4-) + FADH2  (cytosol)
   Genes: SEEEN202_RS28325

10. (S)-2-methylbutanoyl-CoA:oxygen 2,3-oxidoreductase, EC 1.3.8.1
   2 2-methylbutanoyl-CoA(4-) + O2 => 2 2-methylcrotonoyl-CoA(4-) + 2 H2O  (cytosol)
   Genes: SEEEN202_RS37270

11. Leucine Transaminase, EC 2.6.1.42, 2.6.1.6, 2.6.1.67
   2-Oxoglutarate + L-leucine <=> 4-methyl-2-oxopentanoate + L-glutamate  (cytosol)
   Genes: 925127.3.292_18.peg

12. 2-oxoisovalerate dehydrogenase (acylating; 4-methyl-2-oxopentaoate), EC 1.2.1.25
   4-methyl-2-oxopentanoate + CoA + NAD+ <=> CO2 + Isovaleryl-CoA + NADH  (cytosol)

13. 3 hydroxyisobutyrate dehydrogenase, EC 1.1.1.31
   3-hydroxy-2-methylpropanoate + NAD+ => 2-methyl-3-oxopropanoate + H+ + NADH  (cytosol)
   Genes: SEEEN202_RS32905 or SEEEN202_RS25115

14. (2R,3S)-3-methylmalate:NAD+ oxidoreductase
   D-erythro-3-Methylmalate + NAD+ => 2-Oxobutanoate + CO2 + NADH  (cytosol)
   Genes: 925127.3.3457.peg

15. (S)-2-Aceto-2-hydroxybutanoate pyruvate-lyase (carboxylating), EC 2.2.1.6
   2-Oxobutanoate + Hydroxy ethyl Thiamin diphosphate <=> (S)-2-Aceto-2-hydroxybutanoate + Thiamine diphosphate  (cytosol)
   Genes: 925127.3.2920_6.peg or 925127.3.2921_7.peg or 925127.3.293_7.peg or 925127.3.294_6.peg or 925127.3.3460_6.peg or 925127.3.3461_7.peg

16. (S)-2-Aceto-2-hydroxybutanoate isomerase, EC 1.1.1.86, 5.4.99.3
   (S)-2-Aceto-2-hydroxybutanoate <=> (R)-3-Hydroxy-3-methyl-2-oxopentanoate  (cytosol)
   Genes: SEEEN202_RS25460

17. (R)-2,3-Dihydroxy-3-methylpentanoate:NADP+ oxidoreductase, EC 1.1.1.86
   (R)-2,3-Dihydroxy-3-methylpentanoate + NADP+ <=> (R)-3-Hydroxy-3-methyl-2-oxopentanoate + H+ + NADPH  (cytosol)
   Genes: SEEEN202_RS25460

18. ketol-acid reductoisomerase (2-Acetolactate), EC 1.1.1.86
   (S)-2-Aceto-2-hydroxybutanoate + H+ + NADPH <=> (R)-2,3-Dihydroxy-3-methylpentanoate + NADP+  (cytosol)
   Genes: 925127.3.286.peg

19. Dihydroxy-acid dehydratase (2,3-dihydroxy-3-methylpentanoate), EC 4.2.1.9
   (R)-2,3-Dihydroxy-3-methylpentanoate => 3-methyl-2-oxopentanoate + H2O  (cytosol)
   Genes: 925127.3.1101.peg or 925127.3.291.peg

20. pyruvatethiamin diphosphate acetaldehydetransferase, EC 2.2.1.6
   H+ + Pyruvate + Thiamine diphosphate => CO2 + Hydroxy ethyl Thiamin diphosphate  (cytosol)
   Genes: SEEEN202_RS32795 or ((SEEEN202_RS25495 or SEEEN202_RS37645 or SEEEN202_RS40145) and (SEEEN202_RS37640 or SEEEN202_RS40140 or SEEEN202_RS25500)) or SEEEN202_RS40330

21. 2-Acetolactate pyruvate-lyase (carboxylating), EC 2.2.1.6
   (S)-2-Acetolactate + Thiamine diphosphate <=> Hydroxy ethyl Thiamin diphosphate + Pyruvate  (cytosol)
   Genes: 925127.3.2920_6.peg or 925127.3.2921_7.peg or 925127.3.293_7.peg or 925127.3.294_6.peg or 925127.3.3460_6.peg or 925127.3.3461_7.peg

22. Lipoamide synthase, EC 1.2.4.1
   S-Acetyldihydrolipoamide + Thiamine diphosphate => Hydroxy ethyl Thiamin diphosphate + lipoamide  (cytosol)
   Genes: SEEEN202_RS40330

23. 3-isopropylmalate dehydrogenase (EC 1.1.1.85)
   3-Carboxy-2-hydroxy-4-methylpentanoate + NAD+ <=> 3-Carboxy-4-methyl-2-oxopentanoate + H+ + NADH  (cytosol)
   Genes: 925127.3.3457.peg

24. 2-Oxo-4-methyl-3-carboxypentanoate decarboxylation, EC 1.1.1.85
   3-Carboxy-4-methyl-2-oxopentanoate + H+ => 4-methyl-2-oxopentanoate + CO2  (cytosol)

25. 3-isopropylmalate dehydratase, EC 4.2.1.33
   3-Carboxy-2-hydroxy-4-methylpentanoate <=> 2-Isopropylmaleate + H2O  (cytosol)
   Genes: 925127.3.2864_15.peg or 925127.3.2865_16.peg or 925127.3.3455_16.peg or 925127.3.3456_15.peg

26. 2-isopropylmalate hydratase, EC 4.2.1.33
   2-Isopropylmaleate + H2O <=> 3-Carboxy-3-hydroxy-4-methylpentanoate  (cytosol)
   Genes: 925127.3.2864_15.peg or 925127.3.2865_16.peg or 925127.3.3455_16.peg or 925127.3.3456_15.peg

27. ketol-acid reductoisomerase (2,3-dihydroxy-3-methylbutanoate), EC 1.1.1.86
   (R)-2,3-Dihydroxy-3-methylbutanoate + NADP+ <=> (S)-2-Acetolactate + H+ + NADPH  (cytosol)
   Genes: 925127.3.286.peg

28. (S)-2-Acetolactate isomerase, EC 5.4.99.3, 1.1.1.86
   (S)-2-Acetolactate <=> 2-Oxo-3-hydroxyisovalerate  (cytosol)
   Genes: 925127.3.286.peg

29. ketol-acid reductoisomerase (2,3-dihydroxy-3-methylbutanoate), EC 1.1.1.86
   (R)-2,3-Dihydroxy-3-methylbutanoate + NADP+ <=> 2-Oxo-3-hydroxyisovalerate + H+ + NADPH  (cytosol)
   Genes: 925127.3.286.peg

30. 2-Methylacetyl-CoA thiolase, EC 2.3.1.16
   2-methylacetoacetyl-CoA(4-) + CoA => Acetyl-CoA + Propanoyl-CoA  (cytosol)
   Genes: SEEEN202_RS32900 or SEEEN202_RS25120

31. methylmalonate-semialdehyde dehydrogenase (propanol), EC 1.2.1.27
   CoA + NAD+ + Propanal => H+ + NADH + Propanoyl-CoA  (cytosol)
   Genes: SEEEN202_RS39020

Genes: SEEEN202_RS25460, SEEEN202_RS28325, 925127.3.3458.peg, 925127.3.2920_6.peg, 925127.3.2921_7.peg, 925127.3.293_7.peg, 925127.3.294_6.peg, 925127.3.3460_6.peg, 925127.3.3461_7.peg, SEEEN202_RS32795, SEEEN202_RS25495, SEEEN202_RS37645, SEEEN202_RS40145, SEEEN202_RS37640, SEEEN202_RS40140, SEEEN202_RS25500, SEEEN202_RS40330, SEEEN202_RS37270, 925127.3.286.peg, 925127.3.1101.peg, 925127.3.291.peg, SEEEN202_RS32905, SEEEN202_RS25115, 925127.3.292_18.peg, 925127.3.3457.peg, 925127.3.2864_15.peg, 925127.3.2865_16.peg, 925127.3.3455_16.peg, 925127.3.3456_15.peg, SEEEN202_RS32900, SEEEN202_RS25120, SEEEN202_RS39020, 925127.3.1253.peg